One subsystem of SGB_021 (petemeng/metagenomics-best-practices), a genome-scale metabolic model of an organism or community that the file does not name: 19 reactions and 4 genes.

1. Tryptamine:oxygen oxidoreductase(deaminating)(flavin-containing), EC 1.4.3.4
   H2O + O2 + Tryptamine => H2O2 + NH3 + Indoleacetaldehyde  (cytosol)
   Genes: SGB_021__k141_45756_6

2. Tyramine:oxygen oxidoreductase(deaminating)(flavin-containing), EC 1.4.3.4
   H2O + O2 + Tyramine => H2O2 + NH3 + 4-Hydroxyphenylacetaldehyde  (cytosol)
   Genes: SGB_021__k141_45756_6

3. 4-Hydroxyphenylacetaldehyde:NAD+ oxidoreductase, EC 1.2.1.29
   H2O + NAD + 4-Hydroxyphenylacetaldehyde <=> 2 H+ + NADH + 4-Hydroxyphenylacetate  (cytosol)
   Genes: SGB_021__k141_1197_15 or SGB_021__k141_40548_2 or SGB_021__k141_45155_50

4. Aminoacetone:oxygen oxidoreductase(deaminating)(flavin-containing), EC 1.4.3.4
   H2O + O2 + Aminoacetone => H2O2 + NH3 + 2-Oxopropanal  (cytosol)
   Genes: SGB_021__k141_45756_6

5. 4-[(1R)-2-Amino-1-hydroxyethyl]-1,2-benzenediol:oxygen oxidoreductase(deaminating)(flavin-containing), EC 1.4.3.4
   H2O + O2 + Arterenol => H2O2 + NH3 + 3,4-Dihydroxymandelaldehyde  (cytosol)
   Genes: SGB_021__k141_45756_6

6. Phenethylamine:oxygen oxidoreductase (deaminating), EC 1.4.3.4
   H2O + O2 + Phenethylamine => H2O2 + NH3 + alpha-Tolualdehyde  (cytosol)
   Genes: SGB_021__k141_45756_6

7. 5-Hydroxytryptamine:oxygen oxidoreductase(deaminating)(flavin-containing), EC 1.4.3.4
   H2O + O2 + Serotonin => H2O2 + NH3 + 5-Hydroxyindoleacetaldehyde  (cytosol)
   Genes: SGB_021__k141_45756_6

8. 4-[(1R)-1-Hydroxy-2-(methylamino)ethyl]-1,2-benzenediol:oxygen oxidoreductase(deaminating)(flavin-containing), EC 1.4.3.4
   H2O + O2 + L-Adrenaline => H2O2 + 3,4-Dihydroxymandelaldehyde + Methanamine  (cytosol)
   Genes: SGB_021__k141_45756_6

9. N-Acetylputrescine:oxygen oxidoreductase(deaminating)(flavin-containing), EC 1.4.3.4
   H2O + O2 + N-Acetylputrescine => H2O2 + NH3 + N4-Acetylaminobutanal  (cytosol)
   Genes: SGB_021__k141_45756_6

10. 4-(2-Aminoethyl)-1,2-benzenediol:oxygen oxidoreductase(deaminating)(flavin-containing), EC 1.4.3.4
   H2O + O2 + Dopamine => H2O2 + NH3 + Protocatechuatealdehyde  (cytosol)
   Genes: SGB_021__k141_45756_6

11. N-Methylhistamine:oxygen oxidoreductase (deaminating) (copper-containing), EC 1.4.3.4
   H2O + O2 + 3-Methylhistamine => H2O2 + NH3 + Methylimidazoleacetaldehyde  (cytosol)
   Genes: SGB_021__k141_45756_6

12. 3-Methoxytyramine:oxygen oxidoreductase (deaminating) (copper-containing), EC 1.4.3.4
   H2O + O2 + 3-Methoxytyramine => H2O2 + NH3 + 3-Methoxy-4-hydroxyphenylacetaldehyde  (cytosol)
   Genes: SGB_021__k141_45756_6

13. L-Normetanephrine:oxygen oxidoreductase (deaminating) (copper-containing), EC 1.4.3.4
   H2O + O2 + L-Normetanephrine => H2O2 + NH3 + 3-Methoxy-4-hydroxyphenylglycolaldehyde  (cytosol)
   Genes: SGB_021__k141_45756_6

14. L-Metanephrine:oxygen oxidoreductase (deaminating) (flavin-containing), EC 1.4.3.4
   H2O + O2 + L-Metanephrine => H2O2 + Methanamine + 3-Methoxy-4-hydroxyphenylglycolaldehyde  (cytosol)
   Genes: SGB_021__k141_45756_6

15. 3-Hydroxykynurenamine:oxygen oxidoreductase(deaminating)(flavin-containing), EC 1.4.3.4
   O2 + 3-Hydroxykynurenamine => H2O2 + NH3 + Quinoline-4,8-diol  (cytosol)
   Genes: SGB_021__k141_45756_6

16. 5-Hydroxykynurenamine:oxygen oxidoreductase(deaminating)(flavin-containing), EC 1.4.3.4
   O2 + 5-Hydroxykynurenamine => H2O2 + NH3 + Quinoline-4,6-diol  (cytosol)
   Genes: SGB_021__k141_45756_6

17. didemethylcitalopram:oxygen oxidoreductase(deaminating)(flavin-containing), EC 1.4.3.4
   H2O + O2 + Didemethylcitalopram => H2O2 + NH3 + Citalopram aldehyde  (cytosol)
   Genes: SGB_021__k141_45756_6

18. Citalopram:oxygen oxidoreductase(deaminating)(flavin-containing), EC 1.4.3.4
   H2O + O2 + Citalopram => H2O2 + Citalopram aldehyde + (CH3)2NH  (cytosol)
   Genes: SGB_021__k141_45756_6

19. Demethylcitalopram:oxygen oxidoreductase(deaminating)(flavin-containing), EC 1.4.3.4
   H2O + O2 + Demethylcitalopram => H2O2 + Methanamine + Citalopram aldehyde  (cytosol)
   Genes: SGB_021__k141_45756_6

Genes: SGB_021__k141_45756_6, SGB_021__k141_1197_15, SGB_021__k141_40548_2, SGB_021__k141_45155_50

Subsystem: TYR-DEG-4HPAC